NADH to fumarate electron transfer in an organism or community that the file does not name
Subsystem of GCA_000742135.1 (dienerlab/2026_strain_course), a genome-scale metabolic model of an organism or community that the file does not name. It holds 7 reactions and 6 genes.

1. fumarate reductase, EC 1.3.5.1
   Fumarate + Menaquinol 8 -> Succinate + Menaquinone 8  (cytosol)
   Genes: (KN046818_1_1215 or KN046818_1_190 or KN046818_1_191 or KN046818_1_3658) and KN046818_1_192 and KN046818_1_193

2. fumarate reductase complex (i.e. FRD, involved in anaerobic respiration, repressed in aerobic respiration), EC 1.3.5.1
   Succinate + Ubiquinone-8 -> Fumarate + Ubiquinol-8  (cytosol)
   Genes: (KN046818_1_1215 or KN046818_1_190 or KN046818_1_191 or KN046818_1_3658) and KN046818_1_192 and KN046818_1_193

3. fumarate reductase, EC 1.3.5.1
   Fumarate + 2-Demethylmenaquinol 8 -> Succinate + 2-Demethylmenaquinone 8  (cytosol)
   Genes: (KN046818_1_1215 or KN046818_1_190 or KN046818_1_191 or KN046818_1_3658) and KN046818_1_192 and KN046818_1_193

4. Succinic dehydrogenase, EC 1.3.5.1
   Succinate + Ubiquinone-6 -> Fumarate + Ubiquinol-6  (cytosol)
   Genes: (KN046818_1_1215 or KN046818_1_190 or KN046818_1_191 or KN046818_1_3658) and KN046818_1_192 and KN046818_1_193

5. fumarate reductase, EC 1.3.5.1
   Fumarate + Menaquinol6 -> Succinate + Menaquinone6  (cytosol)
   Genes: (KN046818_1_1215 or KN046818_1_190 or KN046818_1_191 or KN046818_1_3658) and KN046818_1_192 and KN046818_1_193

6. succinate dehydrogenase (menaquinol 7:0 proton), EC 1.3.5.1
   Fumarate [cytosol] + mql7 [extracellular space] <-> Succinate [cytosol] + Menaquinone 7 [extracellular space]
   Genes: (KN046818_1_1215 or KN046818_1_190 or KN046818_1_191 or KN046818_1_3658) and KN046818_1_192 and KN046818_1_193

7. succinate dehydrogenase (methylmenaquinol 7: 0proton), EC 1.3.5.1
   Fumarate [cytosol] + methymenaquinol 7 [extracellular space] -> Succinate [cytosol] + methylmenaquinone 7 [extracellular space]
   Genes: (KN046818_1_1215 or KN046818_1_190 or KN046818_1_191 or KN046818_1_3658) and KN046818_1_192 and KN046818_1_193